One subsystem of AGORA2 Streptococcus mutans U2B, a genome-scale metabolic model of Streptococcus mutans U2B, version 2.01: 10 reactions and 15 genes.

1. 6-phospho-beta-galactosidase, EC 3.2.1.85
   H2O + Lactose 6-phosphate <=> 6-Phospho-D-galactose + D-glucose  (cytosol)

2. 6-phospho-beta-galactosidase, EC 3.2.1.85
   H2O + Lactose 6-phosphate <=> 6-Phospho-D-galactose + beta D-glucose  (cytosol)
   Genes: SMU101_RS03490 or WP_002263058.1

3. galactose-6-phosphate isomerase, EC 5.3.1.26
   6-Phospho-D-galactose <=> D-Tagatose 6-phosphate  (cytosol)
   Genes: SMU101_RS06395 or SMU101_RS06390

4. 2-dehydro-3-deoxy-6-phosphogalactonate aldolase, EC 4.1.2.21
   2-Dehydro-3-deoxy-D-galactonate 6-phosphate <=> Glyceraldehyde 3-phosphate + Pyruvate  (cytosol)
   Genes: folB or SMU101_RS04560

5. Tagatose-bisphosphate aldolase, EC 4.1.2.40
   D-Tagatose 1,6-biphosphate <=> Dihydroxyacetone phosphate + Glyceraldehyde 3-phosphate  (cytosol)

6. Galactokinase, EC 2.7.1.6
   ATP + D-Galactose => ADP + D-galactopyranose 1-phosphate + H+  (cytosol)
   Genes: WP_002262879.1 or SMU101_RS04360

7. Galactose-1-Phosphate Uridylyltransferase, EC 2.7.7.10, 2.7.7.64
   D-galactopyranose 1-phosphate + H+ + UTP <=> Diphosphate + UDP-D-galactose(2-)  (cytosol)
   Genes: SMU101_RS04355 or WP_002262880.1

8. UDPglucose 4-Epimerase, EC 5.1.3.2
   UDPglucose <=> UDP-D-galactose(2-)  (cytosol)
   Genes: WP_002262881.1 or SMU101_RS06810 or SMU101_RS04350

9. UDPglucose-Hexose-1-Phosphate Uridylyltransferase, EC 2.7.7.12
   D-galactopyranose 1-phosphate + UDPglucose <=> D-Glucose 1-phosphate + UDP-D-galactose(2-)  (cytosol)

10. UTP-Glucose-1-Phosphate Uridylyltransferase, EC 2.7.7.9
   D-Glucose 1-phosphate + H+ + UTP <=> Diphosphate + UDPglucose  (cytosol)
   Genes: SMU101_RS06100 or galU

Subsystem: Galactose metabolism